One subsystem of SRR22360836_bin.2 (ParkinsonLab/Chicken_microbiome), a genome-scale metabolic model of an organism or community that the file does not name: 4 reactions and 2 genes.

reaction | equation | compartment | EC | gene rule | PMID
3-oxopropanoate:NADP+ oxidoreductase (CoA-malonylating) | CoA + NADP + 3-Oxopropanoate <-> H+ + NADPH + Malonyl-CoA | cytosol | 1.2.1.18 | k141_1997_1525_173 | -
Acetyl-CoA carbon-dioxide ligase | Acetyl-CoA + carboxybiotin -> Malonyl-CoA + BIOT | cytosol | 2.1.3.15 | - | -
biotin-carboxyl-carrier-protein:carbon-dioxide ligase (ADP-forming) | ATP + H2CO3 + Holo-[carboxylase] -> Phosphate + H+ + ADP + Carboxybiotin-carboxyl-carrier protein | cytosol | 6.3.4.14 | k141_36493_2733_1393 | -
Acetyl-CoA:carbon-dioxide ligase (ADP-forming) | Acetyl-CoA + Carboxybiotin-carboxyl-carrier protein -> Malonyl-CoA + Holo-[carboxylase] | cytosol | 2.1.3.15 | - | -

Genes: k141_1997_1525_173, k141_36493_2733_1393

Subsystem: 3-hydroxypropanoate cycle